# Cardiolipin Biosynthesis CL(14:0/i-18:0/a-21:0/i-22:0) (SMP0204056)

Organism: Homo sapiens
Category: Metabolic

## Summary
Cardiolipin (CL) is an important component of the inner mitochondrial membrane where it constitutes about 20% of the total lipid composition. It is essential for the optimal function of numerous enzymes that are involved in mitochondrial energy metabolism (Wikipedia). Cardiolipin biosynthesis occurs mainly in the mitochondria, but there also exists an alternative synthesis route for CDP-diacylglycerol that takes place in the endoplasmic reticulum. This second route may supplement this pathway. All membrane-localized enzymes are coloured dark green in the image. First, dihydroxyacetone phosphate (or glycerone phosphate) from glycolysis is used by the cytosolic enzyme glycerol-3-phosphate dehydrogenase [NAD(+)] to synthesize sn-glycerol 3-phosphate. Second, the mitochondrial outer membrane enzyme glycerol-3-phosphate acyltransferase esterifies an acyl-group to the sn-1 position of sn-glycerol 3-phosphate to form 1-acyl-sn-glycerol 3-phosphate (lysophosphatidic acid or LPA). Third, the enzyme 1-acyl-sn-glycerol-3-phosphate acyltransferase converts LPA into phosphatidic acid (PA or 1,2-diacyl-sn-glycerol 3-phosphate) by esterifying an acyl-group to the sn-2 position of the glycerol backbone. PA is then transferred to the inner mitochondrial membrane to continue cardiolipin synthesis. Fourth, magnesium-dependent phosphatidate cytidylyltransferase catalyzes the conversion of PA into CDP-diacylglycerol. Fifth, CDP-diacylglycerol--glycerol-3-phosphate 3-phosphatidyltransferase synthesizes phosphatidylglycerophosphate (PGP). Sixth, phosphatidylglycerophosphatase and protein-tyrosine phosphatase dephosphorylates PGP to form phosphatidylglycerol (PG). Last, cardiolipin synthase catalyzes the synthesis of cardiolipin by transferring a phosphatidyl group from a second CDP-diacylglycerol to PG. It requires a divalent metal cation cofactor.

## Reactions among these elements
1. Dihydroxyacetone phosphate + NADH => Glycerol 3-phosphate + NAD; enzyme: Glycerol-3-phosphate dehydrogenase [NAD(+)], cytoplasmic (GPD1)
2. Tetradecanoyl-CoA  + Glycerol 3-phosphate => Coenzyme A + LysoPA(14:0/0:0); enzyme: Glycerol-3-phosphate acyltransferase (GPAM), glycerol-3-phosphate acyltransferase

## Proteins
Glycerol-3-phosphate dehydrogenase [NAD(+)], cytoplasmic (GPD1, P21695); 1-Acyl-sn-glycerol-3-phosphate acyltransferase epsilon (AGPAT5, Q9NUQ2); Phosphatidate cytidylyltransferase 2 (CDS2, O95674); CDP-diacylglycerol--glycerol-3-phosphate 3-phosphatidyltransferase, mitochondrial (PGS1, Q32NB8); Phosphatidylglycerophosphatase and protein-tyrosine phosphatase 1 (PTPMT1, Q8WUK0); Cardiolipin synthase (CRLS1, Q9UJA2); Glycerol-3-phosphate acyltransferase

## Genes in the diagram
GPAM

## Metabolites
CDP-DG(a-21:0/i-22:0); Coenzyme A; Cytidine monophosphate; Cytidine triphosphate; Dihydroxyacetone phosphate; Glycerol 3-phosphate; Hydrogen Ion; Isooctadecanoyl-CoA; LysoPA(14:0/0:0); NAD; NADH; PG(16:0/16:0); Phosphate; Pyrophosphate; Tetradecanoyl-CoA ; Water

## References
PMID 16678169, PMID 21173190, PMID 22409430, PMID 18238778, PMID 24549054, PMID 7772607, PMID 14702039, PMID 17974005